AGORA2 Escherichia coli ATCC 700728: Tyrosine metabolism
Organism: Escherichia coli ATCC 700728
9 reactions and 15 genes.

1. 3, 4-Dihydroxyphenylethyleneglycol:NAD+ Oxidoreductase (34DHOXPEGOX), EC 1.1.1.1
   3,4-Dihydroxymandelaldehyde + H+ + NADH <-> 3,4-Dihydroxyphenylethyleneglycol + NAD+  (cytosol)
   Genes: BC33_RS21065 or BC33_RS15850 or BC33_RS14735 or BC33_RS04420 or BC33_RS00690

2. Gentisate:oxygen 1,2-oxidoreductase (decyclizing) (GNSTOR)
   2,5-dihydroxybenzoate + O2 <-> H+ + Maleylpyruvate  (cytosol)
   Genes: WP_000131688.1 or BC33_RS11190

3. 3-Maleylpyruvate cis-trans-isomerase (MPTI)
   Maleylpyruvate <-> 3-Fumarylpyruvate  (cytosol)
   Genes: WP_000861334.1

4. Arogenate dehydrogenase (NAD+) (L_AROND), EC 1.3.1.43
   L-Arogenate + NAD+ <-> CO2 + NADH + L-tyrosine  (cytosol)
   Genes: 1051353.3.3107_10_23.peg

5. 2-iminoacetate synthase (2IMZS)
   S-Adenosyl-L-methionine + NADPH + L-tyrosine <-> 5-Deoxyadenosine + H+ + Iminoglycine + L-methionine + NADP+ + p-Cresol  (cytosol)
   Genes: 1051353.3.4665.peg

6. Tyrosine Transaminase (TYRTA), EC 2.6.1.1, 2.6.1.5, 2.6.1.57, 2.6.1.9
   2-Oxoglutarate + L-tyrosine <-> 3-(4-hydroxyphenyl)pyruvate + L-glutamate  (cytosol)
   Genes: 1051353.3.1238_21.peg or 1051353.3.2461_20.peg or 1051353.3.4752_16.peg

7. 4-Hydroxyphenylpyruvate:oxygen oxidoreductase (decarboxylating) (34HPPORdc)
   2 3-(4-hydroxyphenyl)pyruvate + O2 -> 2 4-hydroxyphenylacetate + 2 CO2  (cytosol)
   Genes: WP_000815386.1

8. prephenate dehydrogenase (PPND), EC 1.3.1.12
   NAD+ + Prephenate -> 3-(4-hydroxyphenyl)pyruvate + CO2 + NADH  (cytosol)
   Genes: 1051353.3.3107_10_23.peg

9. PrephenateNADP+ oxidoreductase(decarboxylating) (PPND2), EC 1.3.1.13
   NADP+ + Prephenate -> 3-(4-hydroxyphenyl)pyruvate + CO2 + NADPH  (cytosol)
   Genes: BC33_RS09090